Propanoate metabolism in an organism or community that the file does not name
Subsystem of 2014_05_13_dde_model (marichards/methanococcus), a genome-scale metabolic model of an organism or community that the file does not name. It holds 4 reactions and 1 gene.
The model file names no subsystems; reactions are grouped by the subsystem or pathway that their identifiers have in BiGG, VMH, KEGG or MetaCyc, so a group may be only a fragment of its pathway.

1. Propinol adenylate:CoA ligase (AMP-forming), EC 6.2.1.1, 6.2.1.17
   CoA + Propionyladenylate -> AMP + Propionyl-CoA  (cytosol)
   Genes: mmp0148

2. Propanoate:CoA ligase (ADP-forming), EC 6.2.1.13
   CoA + ATP + Propionate <-> Phosphate + ADP + Propionyl-CoA  (cytosol)
   Genes: mmp0148

3. Propanoate:CoA ligase (AMP-forming), EC 6.2.1.1, 6.2.1.17
   PPi + Propionyladenylate -> H + ATP + Propionate  (cytosol)
   Genes: mmp0148

4. Malonyl-CoA:pyruvate carboxyltransferase, EC 2.1.3.1
   Acetyl-CoA + Oxaloacetate -> Pyruvate + Malonyl-CoA  (cytosol)